Path2Models BMID000000142387: C5-Branched dibasic acid metabolism
Organism: Spirochaeta africana (strain ATCC 700263 / DSM 8902 / Z-7692)
5 reactions and 7 genes.
The model assigns no subsystems; reactions are grouped by the KEGG pathway of their KEGG reaction, so a group may be only a fragment of its pathway. Arrows are two-way because the pipeline did not curate directions.

1. R03898, EC 4.2.1.35
   H2O + citraconate(2-) <=> D-erythro-3-methylmalate(2-)  (intracellular)
   Genes: Spiaf_2344 or Spiaf_2345

2. (2R,3S)-3-methylmalate:NAD+ oxidoreductase, EC 1.1.1.85, 1.1.1.n5
   NADH(2-) + CO(2) + 2-oxobutanoate <=> D-erythro-3-methylmalate(2-) + NAD(+)  (intracellular)
   Genes: Spiaf_2757

3. (R)-2-Methylmalate hydro-lyase, EC 4.2.1.35
   H2O + citraconate(2-) <=> D-citramalate(2-)  (intracellular)
   Genes: Spiaf_2344 or Spiaf_2345

4. pyruvate:pyruvate acetaldehydetransferase (decarboxylating), EC 2.2.1.6, 4.1.3.18
   H(+) + 2 pyruvate <=> CO(2) + 2-acetyllactate  (intracellular)
   Genes: Spiaf_1663 or Spiaf_1664

5. Itaconate:CoA ligase (ADP-forming), EC 6.2.1.5
   CoA + itaconate(2-) + ATP <=> itaconyl-CoA(5-) + ADP + phosphate  (intracellular)
   Genes: Spiaf_0130 or Spiaf_0131

Genes: Spiaf_2344, Spiaf_2345, Spiaf_2757, Spiaf_1663, Spiaf_1664, Spiaf_0130, Spiaf_0131